Leptolyngbya_sp.O-77 (paromita98/RECONSTRUCTION-OF-GENOME-SCALE-METABOLIC-MODEL): UMP biosynthesis I
Organism: an organism or community that the file does not name
6 reactions and 6 genes.

- H2O + 2 ATP + L-Glutamine + H2CO3 => Phosphate + 2 H+ + 2 ADP + L-Glutamate + Carbamoylphosphate in the cytosol. hydrogen-carbonate:L-glutamine amido-ligase (ADP-forming, carbamate-phosphorylating) (EC 6.3.5.5, 2.7.2.9), encoded by NZ_AP017367_1_1742172_1741045 and NZ_AP017367_1_739502_742768.
- PRPP + Orotate => PPi + H+ + Orotidylic acid in the cytosol. Orotidine-5'-phosphate:diphosphate phospho-alpha-D-ribosyl-transferase (EC 2.4.2.10), encoded by NZ_AP017367_1_5165516_5166082.
- H+ + Orotidylic acid => CO2 + UMP in the cytosol. orotidine-5'-phosphate carboxy-lyase (UMP-forming) (EC 4.1.1.23), encoded by NZ_AP017367_1_4900684_4899980.
- H2O + S-Dihydroorotate <=> H+ + N-Carbamoyl-L-aspartate in the cytosol. (S)-Dihydroorotate amidohydrolase (EC 3.5.2.3), encoded by NZ_AP017367_1_3527195_3525933 or NZ_AP017367_1_4345619_4346887.
- NH3 + 2 ATP + H2CO3 => Phosphate + 2 H+ + 2 ADP + Carbamoylphosphate in the cytosol. rxn07456 (EC 6.3.5.5, 2.7.2.9), encoded by NZ_AP017367_1_1742172_1741045 and NZ_AP017367_1_739502_742768.
- PRPP + 5-FU => PPi + 5-Fluorouridine monophosphate in the cytosol. 5-fluorouridine monophosphate:diphosphate phospho-alpha-D-ribosyl-transferase (EC 2.4.2.10), encoded by NZ_AP017367_1_5165516_5166082.